reduced_model_S38 (LewisLabUCSD/iCHO3K): EXTRACELLULAR EXCHANGE
Organism: an organism or community that the file does not name
235 reactions.

Boundary reactions, extracellular space, both ways: cholesteryl docosahexanoate, cholesterol-ester (22:6, delta 4,7,10,13,16,19); 11-deoxycortisol; 11-deoxycorticosterone; 17alpha-hydroxypregnenolone; 1-alpha,25-dihydroxyvitamin d3; 5alpha-pregnane-3,20-dione; 2-methoxyestrone; 2-methoxyestradiol-17beta; chenodeoxycholic acid-3glucuronide, cdca-3g; 17alpha-hydroxypregnenolone sulfate; 11-Dehydro-thromboxane B2; 5alpha-androstane-3alpha,17beta-diol; allopregnanolone; 7,8-dihydrobiopterin; 5,15-dihete; deoxycholic acid-24glucuronide, cda-24g; dopamine-3-o-glucuronide; dopamine-4-o-glucuronide; 16alpha-hydroxydehydroepiandrosterone; 5-s-cysteinylglycine dopa; glutarate; ldl (low-density lipoprotein); ldl-remnant (low-density lipoprotein); homovanillate; lithocholic acid-24glucuronide, cdca-24g; lithocholic acid-3glucuronide, cdca-3g; n-acetylneuraminate; n-acetylneuraminosyl-d-galactosyl-n-acetyl-d-galactosaminyl-(n-acetylneuraminosyl)-d-galactosyl-d-glucosylceramide dianion; gd2; gm1b; keto-phenylpyruvate; pregnenolone; 10-formyltetrahydrofolate; 10-formyltetrahydrofolate-[glu](7); 15-keto-prostaglandin f2a; 1 methylnicotinamide c7h9n2o; 2 hydroxybutyrate c4h7o3; 2-hydroxyphenylacetate; 3,4-dihydroxyphenylethyleneglycol; 3,4-dihydroxy-l-phenylalanine; L-Dopa; 3',5'-cyclic gmp; 4-aminobutanoate; 4-aminobutanal; 4hdebrisoquine c; trans 4 hydroxy l proline c5h9no3; 4-methylpentanal; 4mtolbutamide c; 5alpha-dihydrotestosterone glucuronide; 5-formyltetrahydrofolate; 5-methyltetrahydrofolate; heptaglutamyl folate (dhf); heptaglutamyl folate (thf); Acetone; n-acetyl-d-glucosamine; 3',8'-ld1; 1-alkyl 2-lysoglycerol 3-phosphocholine; beta-alanine; d-alanyl-d-alanine; aldstrn c; androsterone glucuronide; antipyrene c; aquacob(iii)alamin; l-arabinose; l-argininium(1+); d-aspartate(1-); bilirubin beta-diglucuronide; biocyt c; biotin; beta-tocopherol; (5z,9e,14z)-(8xi,11r,12s)-11,12-epoxy-8-hydroxyicosa-5,9,14-trienoate; camp c10h11n5o6p; alloxan; alpha-Cehc; gama-carboxyethyl-hydroxychroman; hypochlorous acid; alpha-cehc-glucuronide; gama-cehc-glucuronide; chloride; cmp c9h12n3o8p; carbon monoxide; coumarin; 2h-1-benzopyran-2-one; coproporphyrinogen i; creatine cytosol; chondroitin sulfate e (galnac4,6dis-glca) proteoglycan; hydrogen cyanide; deoxycholate; debrisoquine c; dgmp c10h12n5o7p; dgtp c10h12n5o13p3; dihydroxyacetone; dihydroxyacetone phosphate; 7,8-dihydrofolate; digalactosylceramidesulfate; dmantipyrine c; 2,6 dimethylheptanoyl carnitine; ebastine c; hydroxylated ebastine; 17beta-estradiol 3-glucosiduronic acid; 16-glucuronide-estriol; estrone 3-glucosiduronic acid; ethanol; fmn c17h19n4o9p; iv3-a-neu5ac,iii4-a-fuc-lc4cer; (gal)4 (glc)1 (glcnac)3 (lfuc)3 (cer)1 (13 - 14); gal-glcnac-gal globoside; (gal)4 (glc)1 (glcnac)2 (lfuc)1 (cer)1 (14); galactitol; d-glucosamine; d-glucuronate; gamma-glutamyl-beta-cyanoalanine; glycine betaine; (s)-glycerate; glycylglycine c4h8n2o3; glycylleucine; glycylproline; glycylsarcosine; gq1balpha; oxidized glutathione; gtp c10h12n5o14p3; guanine; apoa1; chitobiose; 3-keto-beta-d-galactose; lactose-6p; galactosylglycerol; 3-ketolactose; uroporphyrinogen i(8-); gamma-glutamyl-3-aminopropiononitrile; gm4-pool; gm2-pool; gm1-pool; lithocholate; prostaglandin e3; umbelliferone; 7-hydroxy-2h-1-benzopyran-2-one; l-histidine; hypoxanthine; iodide; l-iduronate; idp c10h11n4o11p2; l-isoleucine; imp c10h11n4o8p; indole 3 acetate c10h8no2; keratan sulfate i; (r)-lactate; l-cystine; leukotriene b4(1-); leukotriene c4 er; leucylleucine; limnen c; l-kynurenine.
Boundary reactions, extracellular space, both ways: Linoleic Acid; maltopentaose; d-mannose; l-methionine; n-acetyl-beta-d-glucosaminyl-1,2-alpha-d-mannosyl-1,3-(n-acetyl-beta-d-glucosaminyl-1,2-alpha-d-mannosyl-1,6)-(n-acetyl-beta-d-glucosaminyl-1,4)-beta-d-mannosyl-1,4-n-acetyl-beta-d-glucosaminyl-r; nicotinamide; naphthalene; o2; 9-o-acetylated gd3; 9-o-acetylated gt3; hydroxide ion ho; naphthalene epoxide; oxalate; 1-alkyl 2-acteylglycerol 3-phosphocholine; peptidyl-l-lysine; perillyl alcohol; phytanic acid; l-prolinylglycine; prostaglandin-b2; prostaglandin e1; 5-phospho-alpha-d-ribose 1-diphosphate; ubiquinone-10; all-trans-retinol; retinoate; d-ribose; riboflavin c17h20n4o6; pa6; d-serine; (s)-3-sulfonatolactate(2-); triglyceride; d-tagatose; thiocyanate; taurodeoxycholate; l-threonine; thymine c5h6n2o2; l-thyroxine; tolbutamide c; triiodothyronine; l-tryptophan; testosterone 3-glucosiduronic acid; ump c9h11n2o9p; uracil; urate c5h4n4o3; urea ch4n2o; Uridine 5'-triphosphate; l-valine; calciol; (+)-vitamin d3; omega hydroxy dodecanoate (n-c12:0); omega hydroxy tetradecanoate (n-c14:0); cholesterol ester; choline c5h14no; 1-timnodnoyl-cholesterol, cholesterol-ester (20:5, delta 5,8,11,14,17); 1-gamma-linolenoyl-cholesterol, cholesterol-ester (18:3, delta 6, 9, 12); 7alpha,12alpha-dihydroxycholest-4-en-3-one; 17alpha-hydroxyprogesterone; 5alpha-androstane-3,17-dione; androst-4-ene-3,17-dione; n(1)-acetylspermidine; 2-hydroxyestradiol-17beta; cholic acid-24glucuronide, ca-24g; chenodeoxycholic acid-24glucuronide, cdca-24g; 5-s-glutathionyl-dopamine; 21-hydroxyallopregnanolone; (+-)-5-hydroxy-6e,8z,11z,14z,17z-eicosapentaenoic acid; 18r-hydroxy-5z,8z,11z,14z,16e-eicosapentaenoic acid; deoxycholic acid-3glucuronide, cda-3g; hyocholic acid-24glucuronide, hca-24g; hyocholic acid-6glucuronide, hca-6g; hyodeoxycholic acid-24glucuronide, hdca-24g; hyodeoxycholic acid-6glucuronide, hdca-6g; n-acetyl-d-galactosamine; hdl (high-density lipoprotein); hdl-remnant (high-density lipoprotein); pregnenolone sulfate; 7z,10z-hexadecadienoic acid; 3-hydroxy butyryl carnitine; 3-hydroxydodecanoylcarnitine; 3-hydroxydecanoylcarnitine; 3-hydroxyhexadecanoylcarnitine; 3-hydroxy-tetradecanoyl carnitine; tiglyl carnitine; (e)-2-methylbut-2-enoyl carnitin; isovaleryl carnitine; (z,z,z)-7,10,13-hexadecatrienoic acid; trans-delta-2-heptadecanoic acid; trans,cis,cis-2,11,14-eicosatrienoic acid.